L-methionine biosynthesis II (plants) in an organism or community that the file does not name
Subsystem of filtered-Reactions.tbl (DriesClose/Validation-PaRMMoSaHN), a genome-scale metabolic model of an organism or community that the file does not name. It holds 16 reactions and 2 genes.

- H2O + L-Cystine <=> Pyruvate + NH3 + Thiocysteine in the cytosol. L-Cystine L-Cysteine-lyase (deaminating) (EC 4.4.1.1, 4.2.1.15), encoded by OCPOBL_12685 or OCPOBL_19715.
- Selenocysteine + O-Acetylhomoserine <=> H+ + Acetate + Selenocystathionine in the cytosol. O-Acetylhomoserine succinate-lyase (adding cysteine) (EC 2.5.1.48), encoded by OCPOBL_12685 or OCPOBL_19715.
- O-Acetyl-L-homoserine + L-Cysteine <=> H+ + Acetate + Cystathionine in the cytosol. O-Acetyl-L-homoserine succinate-lyase (adding cysteine) (EC 2.5.1.48), encoded by OCPOBL_12685 or OCPOBL_19715.
- H2O + Cystathionine => Pyruvate + NH3 + Homocysteine in the cytosol. Cystathionine L-homocysteine-lyase (deaminating) (EC 4.4.1.13, 4.4.1.6, 4.4.1.8), encoded by OCPOBL_12685.
- H2S + O-Succinyl-L-homoserine <=> Homocysteine + Succinate in the cytosol. O4-succinyl-L-homoserine:hydrogen sulfide S-(3-amino-3-carboxypropyl)transferase (EC 2.5.1.48), encoded by OCPOBL_12685 or OCPOBL_19715.
- H+ + Cystathionine + Succinate <=> L-Cysteine + O-Succinyl-L-homoserine in the cytosol. O-Succinyl-L-homoserine succinate-lyase (adding cysteine) (EC 2.5.1.48), encoded by OCPOBL_12685 or OCPOBL_19715.
- H2O + L-Cysteine => Pyruvate + H+ + NH3 + H2S in the cytosol. L-Cysteine hydrogen-sulfide-lyase (deaminating; pyruvate-forming) (EC 4.4.1.1, 4.2.1.15), encoded by OCPOBL_12685 or OCPOBL_19715.
- L-Cysteine + O-Succinyl-L-homoserine <=> H+ + Succinate + (2R)-2-azaniumyl-4-{[(2R)-2-azaniumyl-2-carboxylatoethyl]sulfanyl}butanoate in the cytosol. O-Succinyl-L-homoserine succinate-lyase (adding cysteine) (EC 2.5.1.48), encoded by OCPOBL_12685 or OCPOBL_19715.
- Selenocysteine + O-Succinylhomoserine <=> H+ + Succinate + Selenocystathionine in the cytosol. O4-succinyl-L-homoserine:L-selenocysteine Se-(3-amino-3-carboxypropyl)transferase (EC 2.5.1.48), encoded by OCPOBL_12685 or OCPOBL_19715.
- H2O + Selenocystathionine => Pyruvate + NH3 + Selenohomocysteine in the cytosol. Selenocystathionine L-homocysteine-lyase (deaminating) (EC 4.4.1.13, 4.4.1.6, 4.4.1.8), encoded by OCPOBL_12685.
- Selenocysteine + O-Phosphorylhomoserine <=> H+ + Phosphate + Selenocystathionine in the cytosol. O-phosphorylhomoserine:selenocysteine Se-(3-amino-3-carboxypropyl)transferase (EC 2.5.1.48), encoded by OCPOBL_12685 or OCPOBL_19715.
- H2O + (2R)-2-azaniumyl-4-{[(2R)-2-azaniumyl-2-carboxylatoethyl]sulfanyl}butanoate => Pyruvate + NH3 + Homocysteine in the cytosol. L-cystathionine L-homocysteine-lyase (deaminating; pyruvate-forming) (EC 4.4.1.13, 4.4.1.6, 4.4.1.8), encoded by OCPOBL_12685.
- MTTL + O-Succinyl-L-homoserine => H+ + L-Methionine + Succinate in the cytosol. O-succinylhomoserine lyase (methanethiol) (EC 2.5.1.48), encoded by OCPOBL_12685 or OCPOBL_19715.
- H+ + H2O + S-Alkyl-L-cysteine => Pyruvate + NH3 + Alkyl thiol in the cytosol. S-Alkyl-L-cysteine alkylthiol-lyase (deaminating) (EC 4.4.1.13, 4.4.1.6, 4.4.1.8), encoded by OCPOBL_12685.
- H+ + H2O + S-Aryl-L-cysteine => Pyruvate + NH3 + RSH in the cytosol. RS-CH2-CH(NH3+)COO- thiol-lyase (deaminating) (EC 4.4.1.13, 4.4.1.6, 4.4.1.8), encoded by OCPOBL_12685.
- O-Phospho-L-homoserine + Selenocysteine => Phosphate + Selenocystathionine in the cytosol. O-phosphorylhomoserine:selenocysteine Se-(3-amino-3-carboxypropyl)transferase (EC 2.5.1.48), encoded by OCPOBL_12685 or OCPOBL_19715.